SRR9205702.asm1 (Gibbons-Lab/2021_microbiome_course_data): Lysine biosynthesis
Organism: an organism or community that the file does not name
7 reactions and 6 genes.
The model file names no subsystems; reactions are grouped by the subsystem or pathway that their identifiers have in BiGG, VMH, KEGG or MetaCyc, so a group may be only a fragment of its pathway.

1. Dihydrodipicolinate reductase (NADH) reversible (DHDPRx_r), EC 1.3.1.26
   2,3-Dihydrodipicolinate + H+ + NADH -> NAD+ + 2,3,4,5-Tetrahydrodipicolinate  (cytosol)
   Genes: k141_34_177

2. L-2,3,4,5-tetrahydrodipicolinate N2-acetyltransferase (THPAT), EC 2.3.1.-, 2.3.1.89
   Acetyl-CoA + H2O + 2,3,4,5-Tetrahydrodipicolinate <-> CoA + N-Acetyl-L-2-amino-6-oxopimelate  (cytosol)
   Genes: k141_35_4 or k141_52_18

3. E N-acetyl-L,L-diaminopimelate aminotransferase (ADAPAT), EC 2.6.1.-
   L-Glutamate + N-Acetyl-L-2-amino-6-oxopimelate <-> 2-Oxoglutarate + N6-Acetyl-LL-2,6-diaminoheptanedioate  (cytosol)
   Genes: k141_58_83

4. AACT
   Acetyl-CoA + 2-Oxoglutarate + H2O + 2 H+ <-> CoA + 2 Hydroxybutane 1 2 4 tricarboxylate C7H7O7  (cytosol)
   Genes: k141_23_25

5. HCITI
   2 Hydroxybutane 1 2 4 tricarboxylate C7H7O7 <-> Homoisocitrate C7H7O7  (cytosol)

6. HICITD
   Homoisocitrate C7H7O7 + NAD+ <-> 2 Oxoadipate + CO2 + 3 H+ + NADH  (cytosol)
   Genes: k141_23_25

7. N-acetyl-L,L-diaminopimelate deacetylase (DAPDA), EC 3.5.1.47
   H2O + N6-Acetyl-LL-2,6-diaminoheptanedioate <-> LL-2,6-Diaminoheptanedioate + Acetate  (cytosol)
   Genes: k141_60_48

Genes: k141_23_25, k141_58_83, k141_60_48, k141_34_177, k141_35_4, k141_52_18